Latilactobacillus_curvatus_ELA214062__testmultiplegenomes.RAST.fbamodel (TheMEMOLab/SalmonMicrobialGenomeAtlas_SMGA): Phenylalanine, tyrosine and tryptophan biosynthesis
Organism: Latilactobacillus curvatus
5 reactions and 5 genes.
The model file names no subsystems; reactions are grouped by the subsystem or pathway that their identifiers have in BiGG, VMH, KEGG or MetaCyc, so a group may be only a fragment of its pathway.

1. ATP:shikimate 3-phosphotransferase (rxn01739_c0), EC 2.7.1.71
   ATP + Shikimate -> ADP + H+ + 3-phosphoshikimate  (cytosol_0)
   Genes: Latilactobacillus_curvatus_ELA214062__testmultiplegenomes.RAST.CDS.1300

2. Shikimate NADP plus 3 oxidoreductase (rxn01740_c0), EC 1.1.1.25, 1.1.1.282
   NADP + Shikimate <-> NADPH + H+ + 3-Dehydroshikimate  (cytosol_0)
   Genes: Latilactobacillus_curvatus_ELA214062__testmultiplegenomes.RAST.CDS.1303

3. Phosphoenolpyruvate D erythrose 4 phosphate C 1 carboxyvinyltransferase phosphate hydrolysing 2 carboxy 2 oxoethyl forming (rxn01332_c0), EC 2.5.1.54, 4.1.2.15
   H2O + Phosphoenolpyruvate + D-Erythrose4-phosphate -> Phosphate + DAHP  (cytosol_0)
   Genes: Latilactobacillus_curvatus_ELA214062__testmultiplegenomes.RAST.CDS.1302

4. 2 Dehydro 3 deoxy D arabino heptonate 7 phosphate phosphate lyase cyclyzing (rxn02212_c0), EC 4.2.3.4
   DAHP -> Phosphate + 5-Dehydroquinate  (cytosol_0)
   Genes: Latilactobacillus_curvatus_ELA214062__testmultiplegenomes.RAST.CDS.1301

5. 3-Dehydroquinate hydro-lyase (rxn02213_c0), EC 4.2.1.10
   5-Dehydroquinate -> H2O + 3-Dehydroshikimate  (cytosol_0)
   Genes: Latilactobacillus_curvatus_ELA214062__testmultiplegenomes.RAST.CDS.1487